Pentose phosphate pathway in Komagataella pastoris
Subsystem of Pichia pastoris GEM model (genmnz/ashry), a genome-scale metabolic model of Komagataella pastoris. It holds 5 reactions.

1. D-arabinitol dehydrogenase (D-xyulose-forming), EC 1.1.1.11
   H+ + NADH + D-Xylulose => NAD+ + D-Arabitol  (cytosol)

2. beta-D-Glucose:NADP+ 1-oxoreductase, EC 1.1.1.47
   beta-D-Glucose + NADP => H+ + NADPH + D-Glucono-1,5-lactone  (cytosol)

3. spontaneous conversion
   H2O + D-Glucono-1,5-lactone <=> H+ + D-gluconate  (cytosol)

4. gluconokinase, EC 2.7.1.12
   ATP + D-gluconate => H+ + ADP + 6-Phospho-D-gluconate  (cytosol)

5. phosphoribosylpyrophosphate synthetase, EC 2.7.6.1
   ATP + alpha-D-Ribose 5-phosphate <=> H+ + AMP + 5-Phospho-alpha-D-ribose 1-diphosphate  (cytosol)